Organism: Rattus norvegicus
Category: Metabolite Pathway / Metabolic
Propagated by homology from SMP0024564

Description
A triglyceride (TG, triacylglycerol, TAG, or triacylglyceride) is an ester derived from glycerol and three fatty acids. Triglycerides are the main constituents of body fat in humans and other animals, as well as vegetable fat. They are also present in the blood to enable the bidirectional transference of adipose fat and blood glucose from the liver, and are a major component of human skin oils (Wikipedia). De novo biosynthesis of triglycerides is also known as the phosphatidic acid pathway, and it is mainly associated with the liver and adipose tissue. All membrane-localized enzymes are coloured dark green in the image. First, dihydroxyacetone phosphate (or glycerone phosphate) from glycolysis is used by the cytosolic enzyme glycerol-3-phosphate dehydrogenase [NAD(+)] to synthesize sn-glycerol 3-phosphate. Second, the mitochondrial outer membrane enzyme glycerol-3-phosphate acyltransferase esterifies an acyl-group to the sn-1 position of sn-glycerol 3-phosphate to form 1-acyl-sn-glycerol 3-phosphate (lysophosphatidic acid or LPA). The next three steps are localized to the endoplasmic reticulum membrane. The enzyme 1-acyl-sn-glycerol-3-phosphate acyltransferase converts LPA into phosphatidic acid (1,2-diacyl-sn-glycerol 3-phosphate) by esterifying an acyl-group to the sn-2 position of the glycerol backbone. Next, magnesium-dependent phosphatidate phosphatase catalyzes the conversion of phosphatidic acid into diacylglycerol. Last, the enzyme diacylglycerol O-acyltransferase synthesizes triacylglycerol from diacylglycerol and a fatty acyl-CoA.

Proteins
Glycerol-3-phosphate dehydrogenase [NAD(+)] (Gpd1l, D3ZAP9); Glycerol-3-phosphate acyltransferase 2, mitochondrial (Gpat2, D3ZI76); 1-acylglycerol-3-phosphate O-acyltransferase 1; Lipin 2; Diacylglycerol O-acyltransferase 1 (Dgat1, Q9ERM3)

Metabolites
Coenzyme A; DG(18:3(6Z,9Z,12Z)/20:3(5Z,8Z,11Z)/0:0); Dihydroxyacetone phosphate; Eicosapentaenoyl-CoA; Glycerol 3-phosphate; Hydrogen Ion; LPA(18:3(6Z,9Z,12Z)/0:0); Meadoyl-CoA; NAD; NADH; PA(18:3(6Z,9Z,12Z)/20:3(5Z,8Z,11Z)); Phosphate; TG(18:3(6Z,9Z,12Z)/20:3(5Z,8Z,11Z)/20:5(5Z,8Z,11Z,14Z,17Z)); Water; gamma-Linolenoyl-CoA

Reactions
1. NADH + Dihydroxyacetone phosphate + Hydrogen Ion => NAD + Glycerol 3-phosphate; enzyme: Glycerol-3-phosphate dehydrogenase [NAD(+)], cytoplasmic (Gpd1l)
2. gamma-Linolenoyl-CoA + Glycerol 3-phosphate => Coenzyme A + LPA(18:3(6Z,9Z,12Z)/0:0); enzyme: Glycerol-3-phosphate acyltransferase 2, mitochondrial (Gpat2)
3. Transport: LPA(18:3(6Z,9Z,12Z)/0:0) [Mitochondrial Outer Membrane] => LPA(18:3(6Z,9Z,12Z)/0:0) [Endoplasmic Reticulum Membrane]
4. LPA(18:3(6Z,9Z,12Z)/0:0) + Meadoyl-CoA => Coenzyme A + PA(18:3(6Z,9Z,12Z)/20:3(5Z,8Z,11Z)); enzyme: 1-acylglycerol-3-phosphate O-acyltransferase 1
5. Water + PA(18:3(6Z,9Z,12Z)/20:3(5Z,8Z,11Z)) => DG(18:3(6Z,9Z,12Z)/20:3(5Z,8Z,11Z)/0:0) + Phosphate; enzyme: Lipin 2
6. DG(18:3(6Z,9Z,12Z)/20:3(5Z,8Z,11Z)/0:0) + Eicosapentaenoyl-CoA => Coenzyme A + TG(18:3(6Z,9Z,12Z)/20:3(5Z,8Z,11Z)/20:5(5Z,8Z,11Z,14Z,17Z)); enzyme: Diacylglycerol O-acyltransferase (Dgat1)

Linked pathways
Glycolysis via Dihydroxyacetone phosphate

References
PMID 15057822, PMID 22673903

Pathway: De Novo Triacylglycerol Biosynthesis TG(18:3(6Z,9Z,12Z)/20:3(5Z,8Z,11Z)/20:5(5Z,8Z,11Z,14Z,17Z)) (SMP0090993, PW092013)